Methylglyoxal Metabolism in an organism or community that the file does not name
Subsystem of iEcun (maureencarey/paradigm), a genome-scale metabolic model of an organism or community that the file does not name. It holds 3 reactions.
The model file names no subsystems; reactions are grouped by the subsystem or pathway that their identifiers have in BiGG, VMH, KEGG or MetaCyc, so a group may be only a fragment of its pathway.

reaction | equation | compartment | EC | gene rule | PMID
LALDO3: L-Lactaldehyde:NADP+ 1-oxidoreductase | H+ + Methylglyoxal + NADPH => L-Lactaldehyde + NADP+ | cytoplasm | 1.2.1.49, 1.1.1.283 | - | -
GLYOX: Hydroxyacylglutathione hydrolase | H2O + (R)-S-Lactoylglutathione => Reduced glutathione + H+ + D-Lactate | cytoplasm | 3.1.2.6 | - | -
ALR2: Aldose reductase (methylglyoxal) | H+ + Methylglyoxal + NADPH => Acetol cytosol + NADP+ | cytoplasm | 1.1.1.- | - | -